Oxidoreduction of electron transfer metabolites in an organism or community that the file does not name
Subsystem of SRR9205562.asm1 (Gibbons-Lab/2021_microbiome_course_data), a genome-scale metabolic model of an organism or community that the file does not name. It holds 3 reactions and 4 genes.
The model file names no subsystems; reactions are grouped by the subsystem or pathway that their identifiers have in BiGG, VMH, KEGG or MetaCyc, so a group may be only a fragment of its pathway.

1. FNRR3
   Oxidized ferredoxin + Hydrogen => Reduced ferredoxin + 2 H+  (cytosol)
   Genes: k141_88_23 or k141_98_34

2. NADH dehydrogenase (ubiquinone-8 & 3.5 protons) (NADH6), EC 1.6.5.3
   4.5 H+ [cytosol] + NADH [cytosol] + Ubiquinone-8 [cytosol] => 3.5 H+ [extracellular space] + NAD+ [cytosol] + Ubiquinol-8 [cytosol]
   Genes: k141_98_33 and k141_98_34 and k141_98_35

3. Succinyl-coA reductase (NADPH) (SSCOARy), EC 1.2.1.76
   H+ + NADPH + Succinyl-CoA <=> CoA + NADP+ + Succinic semialdehyde  (cytosol)